One subsystem of AGORA2 Escherichia coli KTE200, a genome-scale metabolic model of Escherichia coli KTE200, version 2.01: 1153 reactions (part 5 of 6).

reaction | equation | compartment | EC | gene rule | PMID
3-(n-Morpholino)Propanesulfonic Acid diffusion extracellular to periplasm | 3-(n-Morpholino)Propanesulfonic Acid [extracellular space] <=> 3-(n-Morpholino)Propanesulfonic Acid [periplasm] | several | - | - | -
MOPS transport via ABC system, periplasmatic | ATP [cytosol] + Water [cytosol] + 3-(n-Morpholino)Propanesulfonic Acid [periplasm] => ADP [cytosol] + proton [cytosol] + 3-(n-Morpholino)Propanesulfonic Acid [cytosol] + hydrogenphosphate [cytosol] | several | - | - | -
Menaquinone 7 secretion, periplasmatic | Menaquinone 7 [cytosol] => Menaquinone 7 [periplasm] | several | - | - | -
Menaquinone 7 diffusion extracellular to periplasm | Menaquinone 7 [extracellular space] <=> Menaquinone 7 [periplasm] | several | - | - | -
Morphine 3-Glucuronide diffusion extracellular to periplasm | Morphine 3-Glucuronide [extracellular space] <=> Morphine 3-Glucuronide [periplasm] | several | - | - | -
Glucuronate transport in via proton symport Morphine 3-Glucuronide, periplasmatic | proton [periplasm] + Morphine 3-Glucuronide [periplasm] => proton [cytosol] + Morphine 3-Glucuronide [cytosol] | several | - | - | -
Morphine 6-Glucuronide diffusion extracellular to periplasm | Morphine 6-Glucuronide [extracellular space] <=> Morphine 6-Glucuronide [periplasm] | several | - | - | -
Glucuronate transport in via proton symport Morphine 6-Glucuronide, periplasmatic | proton [periplasm] + Morphine 6-Glucuronide [periplasm] => proton [cytosol] + Morphine 6-Glucuronide [cytosol] | several | - | - | -
beta-glucuronidase reaction product export Morphine, periplasmatic | Morphine [cytosol] => Morphine [periplasm] | several | - | - | -
Morphine diffusion extracellular to periplasm | Morphine [extracellular space] <=> Morphine [periplasm] | several | - | - | -
methanesulfonate diffusion extracellular to periplasm | methanesulfonate [extracellular space] <=> methanesulfonate [periplasm] | several | - | - | -
methanesulfonate transport via ABC system (periplasm), periplasmatic | ATP [cytosol] + Water [cytosol] + methanesulfonate [periplasm] => ADP [cytosol] + proton [cytosol] + methanesulfonate [cytosol] + hydrogenphosphate [cytosol] | several | - | - | -
Transport of Thf, Extracellular , periplasmatic | 5-Methyltetrahydrofolate [cytosol] => 5-Methyltetrahydrofolate [periplasm] | several | - | - | -
Metronidazole Beta-D-Glucuronide diffusion extracellular to periplasm | Metronidazole Beta-D-Glucuronide [extracellular space] <=> Metronidazole Beta-D-Glucuronide [periplasm] | several | - | - | -
Glucuronate transport in via proton symport Metronidazole Beta-D-Glucuronide, periplasmatic | proton [periplasm] + Metronidazole Beta-D-Glucuronide [periplasm] => proton [cytosol] + Metronidazole Beta-D-Glucuronide [cytosol] | several | - | - | -
beta-glucuronidase reaction product export Metronidazole, periplasmatic | Metronidazole [cytosol] => Metronidazole [periplasm] | several | - | - | -
Metronidazole diffusion extracellular to periplasm | Metronidazole [extracellular space] <=> Metronidazole [periplasm] | several | - | - | -
Sodium diffusion extracellular to periplasm | Sodium [extracellular space] <=> Sodium [periplasm] | several | - | - | -
Nicotinic acid transport by proton symport reversible, periplasmatic | proton [cytosol] + Nicotinate [cytosol] <=> proton [periplasm] + Nicotinate [periplasm] | several | - | - | -
Nicotinate diffusion extracellular to periplasm | Nicotinate [extracellular space] <=> Nicotinate [periplasm] | several | - | - | -
Sodium Proton Antiporter (H:Na Is 1:1), periplasmatic | proton [periplasm] + Sodium [cytosol] <=> proton [cytosol] + Sodium [periplasm] | several | - | - | -
Nicotinamide transport by proton symport reversible, periplasmatic | proton [cytosol] + Nicotinamide [cytosol] <=> proton [periplasm] + Nicotinamide [periplasm] | several | - | - | -
Nicotinamide diffusion extracellular to periplasm | Nicotinamide [extracellular space] <=> Nicotinamide [periplasm] | several | - | - | -
Nitrosochloramphenicol diffusion extracellular to periplasm | Nitrosochloramphenicol [extracellular space] <=> Nitrosochloramphenicol [periplasm] | several | - | - | -
Transport of Ammonium ion, periplasmatic | Ammonium [periplasm] <=> Ammonium [cytosol] | several | - | - | -
Ammonium diffusion extracellular to periplasm | Ammonium [extracellular space] <=> Ammonium [periplasm] | several | - | - | -
NMN diffusion extracellular to periplasm | NMN [extracellular space] <=> NMN [periplasm] | several | - | - | -
NMN permease, periplasmatic | NMN [periplasm] => NMN [cytosol] | several | - | - | -
Nitrite diffusion extracellular to periplasm | Nitrite [extracellular space] <=> Nitrite [periplasm] | several | - | - | -
nitrite transport in via proton symport, irreversible, periplasmatic | proton [periplasm] + Nitrite [periplasm] => proton [cytosol] + Nitrite [cytosol] | several | - | - | -
nitrate transport in via nitrite antiport, periplasmatic | Nitrite [cytosol] + Nitrate [periplasm] => Nitrite [periplasm] + Nitrate [cytosol] | several | - | - | -
Nitrate diffusion extracellular to periplasm | Nitrate [extracellular space] <=> Nitrate [periplasm] | several | - | - | -
nitrate transport via ABC system, periplasmatic | ATP [cytosol] + Water [cytosol] + Nitrate [periplasm] => ADP [cytosol] + proton [cytosol] + Nitrate [cytosol] + hydrogenphosphate [cytosol] | several | 3.6.3.26 | - | -
nitrate transport in via proton symport, periplasmatic | proton [periplasm] + Nitrate [periplasm] => proton [cytosol] + Nitrate [cytosol] | several | - | - | -
Nisoldipine (M5) Glucuronide diffusion extracellular to periplasm | Nisoldipine (M5) Glucuronide [extracellular space] <=> Nisoldipine (M5) Glucuronide [periplasm] | several | - | - | -
Glucuronate transport in via proton symport Nisoldipine (M5) Glucuronide, periplasmatic | proton [periplasm] + Nisoldipine (M5) Glucuronide [periplasm] => proton [cytosol] + Nisoldipine (M5) Glucuronide [cytosol] | several | - | - | -
beta-glucuronidase reaction product export Nisoldipine (M5), periplasmatic | Nisoldipine (M5) [cytosol] => Nisoldipine (M5) [periplasm] | several | - | - | -
Nisoldipine (M5) diffusion extracellular to periplasm | Nisoldipine (M5) [extracellular space] <=> Nisoldipine (M5) [periplasm] | several | - | - | -
Norverapamil Glucuronide diffusion extracellular to periplasm | Norverapamil Glucuronide [extracellular space] <=> Norverapamil Glucuronide [periplasm] | several | - | - | -
Glucuronate transport in via proton symport Norverapamil Glucuronide, periplasmatic | proton [periplasm] + Norverapamil Glucuronide [periplasm] => proton [cytosol] + Norverapamil Glucuronide [cytosol] | several | - | - | -
Norverapamil diffusion extracellular to periplasm | Norverapamil [extracellular space] <=> Norverapamil [periplasm] | several | - | - | -
Nitrazepam, Benzalin, Neozepam diffusion extracellular to periplasm | Nitrazepam, Benzalin, Neozepam [extracellular space] <=> Nitrazepam, Benzalin, Neozepam [periplasm] | several | - | - | -
N-Hydroxylated Phenacetin Glucuronide diffusion extracellular to periplasm | N-Hydroxylated Phenacetin Glucuronide [extracellular space] <=> N-Hydroxylated Phenacetin Glucuronide [periplasm] | several | - | - | -
Glucuronate transport in via proton symport N-Hydroxylated Phenacetin Glucuronide, periplasmatic | N-Hydroxylated Phenacetin Glucuronide [periplasm] + proton [periplasm] => N-Hydroxylated Phenacetin Glucuronide [cytosol] + proton [cytosol] | several | - | - | -
beta-glucuronidase reaction product export N-Hydroxylated Phenacetin, periplasmatic | N-Hydroxylated Phenacetin [cytosol] => N-Hydroxylated Phenacetin [periplasm] | several | - | - | -
N-Hydroxylated Phenacetin diffusion extracellular to periplasm | N-Hydroxylated Phenacetin [extracellular space] <=> N-Hydroxylated Phenacetin [periplasm] | several | - | - | -
O2 transport in via diffusion, periplasmatic | O2 [periplasm] => O2 [cytosol] | several | - | - | -
O2 diffusion extracellular to periplasm | O2 [extracellular space] <=> O2 [periplasm] | several | - | - | -
octadecanoate (n-C18:0) diffusion extracellular to periplasm | octadecanoate (n-C18:0) [extracellular space] <=> octadecanoate (n-C18:0) [periplasm] | several | - | - | -
Octadecanoate transport via proton symport, periplasmatic | proton [periplasm] + octadecanoate (n-C18:0) [periplasm] => proton [cytosol] + octadecanoate (n-C18:0) [cytosol] | several | - | - | -
O-Desmethylepigalantamine Glucuronide diffusion extracellular to periplasm | O-Desmethylepigalantamine Glucuronide [extracellular space] <=> O-Desmethylepigalantamine Glucuronide [periplasm] | several | - | - | -
Glucuronate transport in via proton symport O-Desmethylepigalantamine Glucuronide, periplasmatic | proton [periplasm] + O-Desmethylepigalantamine Glucuronide [periplasm] => proton [cytosol] + O-Desmethylepigalantamine Glucuronide [cytosol] | several | - | - | -
beta-glucuronidase reaction product export O-Desmethylepigalantamine, periplasmatic | O-Desmethylepigalantamine [cytosol] => O-Desmethylepigalantamine [periplasm] | several | - | - | -
O-Desmethylepigalantamine diffusion extracellular to periplasm | O-Desmethylepigalantamine [extracellular space] <=> O-Desmethylepigalantamine [periplasm] | several | - | - | -
O-Desmethylgalantamine Glucuronide diffusion extracellular to periplasm | O-Desmethylgalantamine Glucuronide [extracellular space] <=> O-Desmethylgalantamine Glucuronide [periplasm] | several | - | - | -
Glucuronate transport in via proton symport O-Desmethylgalantamine Glucuronide, periplasmatic | proton [periplasm] + O-Desmethylgalantamine Glucuronide [periplasm] => proton [cytosol] + O-Desmethylgalantamine Glucuronide [cytosol] | several | - | - | -
beta-glucuronidase reaction product export O-Desmethylgalantamine, periplasmatic | O-Desmethylgalantamine [cytosol] => O-Desmethylgalantamine [periplasm] | several | - | - | -
O-Desmethylgalantamine diffusion extracellular to periplasm | O-Desmethylgalantamine [extracellular space] <=> O-Desmethylgalantamine [periplasm] | several | - | - | -
Etravarine Monohydroxylated Glucuronide (M7) diffusion extracellular to periplasm | Etravarine Monohydroxylated Glucuronide (M7) [extracellular space] <=> Etravarine Monohydroxylated Glucuronide (M7) [periplasm] | several | - | - | -
Glucuronate transport in via proton symport Etravarine Monohydroxylated Glucuronide (M7), periplasmatic | proton [periplasm] + Etravarine Monohydroxylated Glucuronide (M7) [periplasm] => proton [cytosol] + Etravarine Monohydroxylated Glucuronide (M7) [cytosol] | several | - | - | -
beta-glucuronidase reaction product export Etravarine Monohydroxylated (M1  M2  M3), periplasmatic | Etravarine Monohydroxylated (M1, M2, M3) [cytosol] => Etravarine Monohydroxylated (M1, M2, M3) [periplasm] | several | - | - | -
Etravarine Monohydroxylated (M1, M2, M3) diffusion extracellular to periplasm | Etravarine Monohydroxylated (M1, M2, M3) [extracellular space] <=> Etravarine Monohydroxylated (M1, M2, M3) [periplasm] | several | - | - | -
Phenobarbital O-Glucuronide diffusion extracellular to periplasm | Phenobarbital O-Glucuronide [extracellular space] <=> Phenobarbital O-Glucuronide [periplasm] | several | - | - | -
Glucuronate transport in via proton symport Phenobarbital O-Glucuronide, periplasmatic | proton [periplasm] + Phenobarbital O-Glucuronide [periplasm] => proton [cytosol] + Phenobarbital O-Glucuronide [cytosol] | several | - | - | -
beta-glucuronidase reaction product export P-Hydroxyphenobarbital, periplasmatic | P-Hydroxyphenobarbital [cytosol] => P-Hydroxyphenobarbital [periplasm] | several | - | - | -
P-Hydroxyphenobarbital diffusion extracellular to periplasm | P-Hydroxyphenobarbital [extracellular space] <=> P-Hydroxyphenobarbital [periplasm] | several | - | - | -
Oxalate secretion by diffusion, periplasmatic | oxalate(2-) [cytosol] => oxalate(2-) [periplasm] | several | - | - | -
oxalate(2-) diffusion extracellular to periplasm | oxalate(2-) [extracellular space] <=> oxalate(2-) [periplasm] | several | - | - | -
phenylacetate diffusion extracellular to periplasm | phenylacetate [extracellular space] <=> phenylacetate [periplasm] | several | - | - | -
phenylacetate transport in via proton symporter, periplasmatic | proton [periplasm] + phenylacetate [periplasm] <=> proton [cytosol] + phenylacetate [cytosol] | several | - | - | -
Lead diffusion extracellular to periplasm | Lead [extracellular space] <=> Lead [periplasm] | several | - | - | -
Lead (Pb+2) ABC transporter, periplasmatic | ATP [cytosol] + Water [cytosol] + Lead [cytosol] => ADP [cytosol] + proton [cytosol] + Lead [periplasm] + hydrogenphosphate [cytosol] | several | - | - | -
p-Cresol diffusion extracellular to periplasm | p-Cresol [extracellular space] <=> p-Cresol [periplasm] | several | - | - | -
p-cresol transport via proton symport, periplasmatic | proton [periplasm] + p-Cresol [periplasm] <=> proton [cytosol] + p-Cresol [cytosol] | several | - | - | -
Protoheme diffusion extracellular to periplasm | Protoheme [extracellular space] <=> Protoheme [periplasm] | several | - | - | -
Heme transport via ABC system, periplasmatic | ATP [cytosol] + Water [cytosol] + Protoheme [periplasm] => ADP [cytosol] + proton [cytosol] + Protoheme [cytosol] + hydrogenphosphate [cytosol] | several | - | - | -
L-phenylalanine diffusion extracellular to periplasm | L-phenylalanine [extracellular space] <=> L-phenylalanine [periplasm] | several | - | - | -
L-phenylalanine transport via proton symport, periplasmatic | proton [periplasm] + L-phenylalanine [periplasm] => proton [cytosol] + L-phenylalanine [cytosol] | several | - | - | -
Transport of L-Phenylalanine  via Diffusion, periplasmatic | L-phenylalanine [periplasm] <=> L-phenylalanine [cytosol] | several | - | - | -
3-(3-Hydroxyphenyl)Propionate Glucuronide diffusion extracellular to periplasm | 3-(3-Hydroxyphenyl)Propionate Glucuronide [extracellular space] <=> 3-(3-Hydroxyphenyl)Propionate Glucuronide [periplasm] | several | - | - | -
Glucuronate transport in via proton symport 3-(3-Hydroxyphenyl)Propionate Glucuronide, periplasmatic | proton [periplasm] + 3-(3-Hydroxyphenyl)Propionate Glucuronide [periplasm] => proton [cytosol] + 3-(3-Hydroxyphenyl)Propionate Glucuronide [cytosol] | several | - | - | -
beta-glucuronidase reaction product export 3-(3-hydroxyphenyl)propionate, periplasmatic | p-hydroxyphenylpropionic acid [cytosol] => p-hydroxyphenylpropionic acid [periplasm] | several | - | - | -
p-hydroxyphenylpropionic acid diffusion extracellular to periplasm | p-hydroxyphenylpropionic acid [extracellular space] <=> p-hydroxyphenylpropionic acid [periplasm] | several | - | - | -
Phenacetin Glucuronide diffusion extracellular to periplasm | Phenacetin Glucuronide [extracellular space] <=> Phenacetin Glucuronide [periplasm] | several | - | - | -
Glucuronate transport in via proton symport Phenacetin Glucuronide, periplasmatic | proton [periplasm] + Phenacetin Glucuronide [periplasm] => proton [cytosol] + Phenacetin Glucuronide [cytosol] | several | - | - | -
Pimelate diffusion extracellular to periplasm | Pimelate [extracellular space] <=> Pimelate [periplasm] | several | - | - | -
pimelate transport via diffusion, reversible, periplasmatic | Pimelate [periplasm] <=> Pimelate [cytosol] | several | - | - | -
phosphate transport via ABC system, periplasmatic | ATP [cytosol] + Water [cytosol] + hydrogenphosphate [periplasm] => ADP [cytosol] + proton [cytosol] + 2 hydrogenphosphate [cytosol] | several | - | - | -
PIt6b irreversible, periplasmatic | proton [periplasm] + hydrogenphosphate [periplasm] => proton [cytosol] + hydrogenphosphate [cytosol] | several | - | - | -
PIt7ir, periplasmatic | 3 Sodium [periplasm] + hydrogenphosphate [periplasm] => 3 Sodium [cytosol] + hydrogenphosphate [cytosol] | several | - | - | -
hydrogenphosphate diffusion extracellular to periplasm | hydrogenphosphate [extracellular space] <=> hydrogenphosphate [periplasm] | several | - | - | -
(R)-Pantothenate diffusion extracellular to periplasm | (R)-Pantothenate [extracellular space] <=> (R)-Pantothenate [periplasm] | several | - | - | -
Pantothenate sodium symporter, periplasmatic | Sodium [periplasm] + (R)-Pantothenate [periplasm] => Sodium [cytosol] + (R)-Pantothenate [cytosol] | several | - | - | -
Propionate transport via proton symport reversible, periplasmatic | proton [cytosol] + Propionate [cytosol] <=> proton [periplasm] + Propionate [periplasm] | several | - | - | -
propionate diffusion extracellular to periplasm | Propionate [extracellular space] <=> Propionate [periplasm] | several | - | - | -
Diphosphate exporter, periplasmatic | Diphosphate [cytosol] => Diphosphate [periplasm] | several | - | - | -
Diphosphate diffusion extracellular to periplasm | Diphosphate [extracellular space] <=> Diphosphate [periplasm] | several | - | - | -
Phenylpropanoate diffusion extracellular to periplasm | Phenylpropanoate [extracellular space] <=> Phenylpropanoate [periplasm] | several | - | - | -
3-phenylpropionate transport via proton symport, reversible, periplasmatic | proton [periplasm] + Phenylpropanoate [periplasm] <=> proton [cytosol] + Phenylpropanoate [cytosol] | several | - | - | -
Probenecid Acyl Beta-D-Glucuronide diffusion extracellular to periplasm | Probenecid Acyl Beta-D-Glucuronide [extracellular space] <=> Probenecid Acyl Beta-D-Glucuronide [periplasm] | several | - | - | -
Glucuronate transport in via proton symport Probenecid Acyl Beta-D-Glucuronide, periplasmatic | proton [periplasm] + Probenecid Acyl Beta-D-Glucuronide [periplasm] => proton [cytosol] + Probenecid Acyl Beta-D-Glucuronide [cytosol] | several | - | - | -
beta-glucuronidase reaction product export Probenecid, periplasmatic | Probenecid [cytosol] => Probenecid [periplasm] | several | - | - | -
Probenecid diffusion extracellular to periplasm | Probenecid [extracellular space] <=> Probenecid [periplasm] | several | - | - | -
Prontosil Glucuronide diffusion extracellular to periplasm | Prontosil Glucuronide [extracellular space] <=> Prontosil Glucuronide [periplasm] | several | - | - | -
Glucuronate transport in via proton symport Prontosil Glucuronide, periplasmatic | proton [periplasm] + Prontosil Glucuronide [periplasm] => proton [cytosol] + Prontosil Glucuronide [cytosol] | several | - | - | -
beta-glucuronidase reaction product export Prontosil, periplasmatic | Prontosil [cytosol] => Prontosil [periplasm] | several | - | - | -
Prontosil diffusion extracellular to periplasm | Prontosil [extracellular space] <=> Prontosil [periplasm] | several | - | - | -
Propranolol Glucuronide diffusion extracellular to periplasm | Propranolol Glucuronide [extracellular space] <=> Propranolol Glucuronide [periplasm] | several | - | - | -
Glucuronate transport in via proton symport Propranolol Glucuronide, periplasmatic | proton [periplasm] + Propranolol Glucuronide [periplasm] => proton [cytosol] + Propranolol Glucuronide [cytosol] | several | - | - | -
beta-glucuronidase reaction product export Propranolol, periplasmatic | Propranolol [cytosol] => Propranolol [periplasm] | several | - | - | -
Propranolol diffusion extracellular to periplasm | Propranolol [extracellular space] <=> Propranolol [periplasm] | several | - | - | -
L-proline diffusion extracellular to periplasm | L-proline [extracellular space] <=> L-proline [periplasm] | several | - | - | -
Transport of Proline via Pat4, periplasmatic | L-proline [periplasm] <=> L-proline [cytosol] | several | - | - | -
L-proline transport via ABC system, periplasmatic | ATP [cytosol] + Water [cytosol] + L-proline [periplasm] => ADP [cytosol] + proton [cytosol] + hydrogenphosphate [cytosol] + L-proline [cytosol] | several | - | - | -
L proline transport in via proton symport, periplasmatic | proton [periplasm] + L-proline [periplasm] => proton [cytosol] + L-proline [cytosol] | several | - | - | -
Na+/Proline-L Symporter, periplasmatic | Sodium [periplasm] + L-proline [periplasm] => Sodium [cytosol] + L-proline [cytosol] | several | - | - | -
Paroxetine Mii Glucuronide diffusion extracellular to periplasm | Paroxetine Mii Glucuronide [extracellular space] <=> Paroxetine Mii Glucuronide [periplasm] | several | - | - | -
Glucuronate transport in via proton symport Paroxetine Mii Glucuronide, periplasmatic | proton [periplasm] + Paroxetine Mii Glucuronide [periplasm] => proton [cytosol] + Paroxetine Mii Glucuronide [cytosol] | several | - | - | -
beta-glucuronidase reaction product export Paroxetine Mii, periplasmatic | Paroxetine Mii [cytosol] => Paroxetine Mii [periplasm] | several | - | - | -
Paroxetine Mii diffusion extracellular to periplasm | Paroxetine Mii [extracellular space] <=> Paroxetine Mii [periplasm] | several | - | - | -
Paroxetine Mi Glucuronide diffusion extracellular to periplasm | Paroxetine Mi Glucuronide [extracellular space] <=> Paroxetine Mi Glucuronide [periplasm] | several | - | - | -
Glucuronate transport in via proton symport Paroxetine Mi Glucuronide, periplasmatic | proton [periplasm] + Paroxetine Mi Glucuronide [periplasm] => proton [cytosol] + Paroxetine Mi Glucuronide [cytosol] | several | - | - | -
beta-glucuronidase reaction product export Paroxetine Mi, periplasmatic | Paroxetine Mi [cytosol] => Paroxetine Mi [periplasm] | several | - | - | -
Paroxetine Mi diffusion extracellular to periplasm | Paroxetine Mi [extracellular space] <=> Paroxetine Mi [periplasm] | several | - | - | -
Putrescine diffusion extracellular to periplasm | Putrescine [extracellular space] <=> Putrescine [periplasm] | several | - | - | -
Putrescine-ABC transport, periplasmatic | ATP [cytosol] + Water [cytosol] + Putrescine [periplasm] => ADP [cytosol] + proton [cytosol] + hydrogenphosphate [cytosol] + Putrescine [cytosol] | several | 3.6.3.31 | - | -
putrescine excretion (cytosol to extracellular), periplasmatic | Putrescine [cytosol] => Putrescine [periplasm] | several | - | - | -
pitavastatin-glucuronide diffusion extracellular to periplasm | pitavastatin-glucuronide [extracellular space] <=> pitavastatin-glucuronide [periplasm] | several | - | - | -
Glucuronate transport in via proton symport pitavastatin-glucuronide, periplasmatic | proton [periplasm] + pitavastatin-glucuronide [periplasm] => proton [cytosol] + pitavastatin-glucuronide [cytosol] | several | - | - | -
beta-glucuronidase reaction product export pitavastatin, periplasmatic | pitavastatin [cytosol] => pitavastatin [periplasm] | several | - | - | -
pitavastatin diffusion extracellular to periplasm | pitavastatin [extracellular space] <=> pitavastatin [periplasm] | several | - | - | -
pravastatin glucuronide diffusion extracellular to periplasm | pravastatin glucuronide [extracellular space] <=> pravastatin glucuronide [periplasm] | several | - | - | -
Glucuronate transport in via proton symport pravastatin glucuronide, periplasmatic | proton [periplasm] + pravastatin glucuronide [periplasm] => proton [cytosol] + pravastatin glucuronide [cytosol] | several | - | - | -
beta-glucuronidase reaction product export pravastatin, periplasmatic | pravastatin [cytosol] => pravastatin [periplasm] | several | - | - | -
pravastatin diffusion extracellular to periplasm | pravastatin [extracellular space] <=> pravastatin [periplasm] | several | - | - | -
Pyridoxamine diffusion extracellular to periplasm | Pyridoxamine [extracellular space] <=> Pyridoxamine [periplasm] | several | - | - | -
Pyridoxamine transport via ECF transporter, periplasmatic | ATP [cytosol] + Water [cytosol] + Pyridoxamine [periplasm] => ADP [cytosol] + proton [cytosol] + hydrogenphosphate [cytosol] + Pyridoxamine [cytosol] | several | - | - | -
Pyridoxine diffusion extracellular to periplasm | Pyridoxine [extracellular space] <=> Pyridoxine [periplasm] | several | - | - | -
Pyridoxine transport via ECF transporter, periplasmatic | ATP [cytosol] + Water [cytosol] + Pyridoxine [periplasm] => ADP [cytosol] + proton [cytosol] + hydrogenphosphate [cytosol] + Pyridoxine [cytosol] | several | - | - | -
Pyridoxal diffusion extracellular to periplasm | Pyridoxal [extracellular space] <=> Pyridoxal [periplasm] | several | - | - | -
Pyridoxal transport via ECF transporter, periplasmatic | ATP [cytosol] + Water [cytosol] + Pyridoxal [periplasm] => ADP [cytosol] + proton [cytosol] + hydrogenphosphate [cytosol] + Pyridoxal [cytosol] | several | - | - | -
Lactam N-Glucuronide Of R406 diffusion extracellular to periplasm | Lactam N-Glucuronide Of R406 [extracellular space] <=> Lactam N-Glucuronide Of R406 [periplasm] | several | - | - | -
Glucuronate transport in via proton symport Lactam N-Glucuronide Of R406, periplasmatic | proton [periplasm] + Lactam N-Glucuronide Of R406 [periplasm] => proton [cytosol] + Lactam N-Glucuronide Of R406 [cytosol] | several | - | - | -
beta-glucuronidase reaction product export R406, periplasmatic | R406 [cytosol] => R406 [periplasm] | several | - | - | -
R406 diffusion extracellular to periplasm | R406 [extracellular space] <=> R406 [periplasm] | several | - | - | -
Glucuronide R529 diffusion extracellular to periplasm | Glucuronide R529 [extracellular space] <=> Glucuronide R529 [periplasm] | several | - | - | -
Glucuronate transport in via proton symport Glucuronide R529, periplasmatic | proton [periplasm] + Glucuronide R529 [periplasm] => proton [cytosol] + Glucuronide R529 [cytosol] | several | - | - | -
beta-glucuronidase reaction product export R529, periplasmatic | R529 [cytosol] => R529 [periplasm] | several | - | - | -
R529 diffusion extracellular to periplasm | R529 [extracellular space] <=> R529 [periplasm] | several | - | - | -
R788 (Fostamatinib) diffusion extracellular to periplasm | R788 (Fostamatinib) [extracellular space] <=> R788 (Fostamatinib) [periplasm] | several | - | - | -
regorafenib-N-?î?Ö-glucuronide diffusion extracellular to periplasm | regorafenib-N-ß-glucuronide [extracellular space] <=> regorafenib-N-ß-glucuronide [periplasm] | several | - | - | -
Glucuronate transport in via proton symport regorafenib-glucuronide, periplasmatic | proton [periplasm] + regorafenib-N-ß-glucuronide [periplasm] => proton [cytosol] + regorafenib-N-ß-glucuronide [cytosol] | several | - | - | -
beta-glucuronidase reaction product export regorafenib, periplasmatic | Regorafenib [cytosol] => Regorafenib [periplasm] | several | - | - | -
Regorafenib diffusion extracellular to periplasm | Regorafenib [extracellular space] <=> Regorafenib [periplasm] | several | - | - | -
Repaglinide Acyl-Beta-D-Glucuronide diffusion extracellular to periplasm | Repaglinide Acyl-Beta-D-Glucuronide [extracellular space] <=> Repaglinide Acyl-Beta-D-Glucuronide [periplasm] | several | - | - | -
Glucuronate transport in via proton symport Repaglinide Acyl-Beta-D-Glucuronide, periplasmatic | proton [periplasm] + Repaglinide Acyl-Beta-D-Glucuronide [periplasm] => proton [cytosol] + Repaglinide Acyl-Beta-D-Glucuronide [cytosol] | several | - | - | -
beta-glucuronidase reaction product export Repaglinide, periplasmatic | Repaglinide [cytosol] => Repaglinide [periplasm] | several | - | - | -
Repaglinide diffusion extracellular to periplasm | Repaglinide [extracellular space] <=> Repaglinide [periplasm] | several | - | - | -
Riboflavin diffusion extracellular to periplasm | Riboflavin [extracellular space] <=> Riboflavin [periplasm] | several | - | - | -
riboflavin transport in via proton symport reversible, periplasmatic | proton [periplasm] + Riboflavin [periplasm] <=> proton [cytosol] + Riboflavin [cytosol] | several | - | - | -
D-ribose diffusion extracellular to periplasm | D-ribose [extracellular space] <=> D-ribose [periplasm] | several | - | - | -
D-ribose transport via ABC system, periplasmatic | ATP [cytosol] + Water [cytosol] + D-ribose [periplasm] => ADP [cytosol] + proton [cytosol] + hydrogenphosphate [cytosol] + D-ribose [cytosol] | several | 3.6.3.17 | - | -
D-ribose transport out via ABC system, periplasmatic | ATP [cytosol] + Water [cytosol] + D-ribose [cytosol] => ADP [cytosol] + proton [cytosol] + hydrogenphosphate [cytosol] + D-ribose [periplasm] | several | - | - | -
L-Rhamnose diffusion extracellular to periplasm | L-Rhamnose [extracellular space] <=> L-Rhamnose [periplasm] | several | - | - | -
L-rhamnose transport via proton symport, periplasmatic | proton [periplasm] + L-Rhamnose [periplasm] <=> proton [cytosol] + L-Rhamnose [cytosol] | several | - | - | -
SKF 104557 Carbamyl Glucuronide diffusion extracellular to periplasm | SKF 104557 Carbamyl Glucuronide [extracellular space] <=> SKF 104557 Carbamyl Glucuronide [periplasm] | several | - | - | -
Glucuronate transport in via proton symport SKF 104557 Carbamyl Glucuronide, periplasmatic | proton [periplasm] + SKF 104557 Carbamyl Glucuronide [periplasm] => proton [cytosol] + SKF 104557 Carbamyl Glucuronide [cytosol] | several | - | - | -
beta-glucuronidase reaction product export SKF 104557  (N-Despropyl Ropinirole), periplasmatic | SKF 104557 (N-Despropyl Ropinirole) [cytosol] => SKF 104557 (N-Despropyl Ropinirole) [periplasm] | several | - | - | -
SKF 104557  (N-Despropyl Ropinirole) diffusion extracellular to periplasm | SKF 104557 (N-Despropyl Ropinirole) [extracellular space] <=> SKF 104557 (N-Despropyl Ropinirole) [periplasm] | several | - | - | -
SKF 96990 Glucuronide diffusion extracellular to periplasm | SKF 96990 Glucuronide [extracellular space] <=> SKF 96990 Glucuronide [periplasm] | several | - | - | -
Glucuronate transport in via proton symport SKF 96990 Glucuronide, periplasmatic | proton [periplasm] + SKF 96990 Glucuronide [periplasm] => proton [cytosol] + SKF 96990 Glucuronide [cytosol] | several | - | - | -
beta-glucuronidase reaction product export SKF 96990, periplasmatic | SKF 96990 [cytosol] => SKF 96990 [periplasm] | several | - | - | -
SKF 96990 diffusion extracellular to periplasm | SKF 96990 [extracellular space] <=> SKF 96990 [periplasm] | several | - | - | -
SKF 89124 Glucuronide diffusion extracellular to periplasm | SKF 89124 Glucuronide [extracellular space] <=> SKF 89124 Glucuronide [periplasm] | several | - | - | -
Glucuronate transport in via proton symport SKF 89124 Glucuronide, periplasmatic | proton [periplasm] + SKF 89124 Glucuronide [periplasm] => proton [cytosol] + SKF 89124 Glucuronide [cytosol] | several | - | - | -
beta-glucuronidase reaction product export Hydroxy Ropinirole, periplasmatic | Hydroxy Ropinirole [cytosol] => Hydroxy Ropinirole [periplasm] | several | - | - | -
Hydroxy Ropinirole diffusion extracellular to periplasm | Hydroxy Ropinirole [extracellular space] <=> Hydroxy Ropinirole [periplasm] | several | - | - | -
rosuvastatin-glucuronide diffusion extracellular to periplasm | rosuvastatin-glucuronide [extracellular space] <=> rosuvastatin-glucuronide [periplasm] | several | - | - | -
Glucuronate transport in via proton symport rosuvastatin-glucuronide, periplasmatic | proton [periplasm] + rosuvastatin-glucuronide [periplasm] => proton [cytosol] + rosuvastatin-glucuronide [cytosol] | several | - | - | -
beta-glucuronidase reaction product export rosuvastatin, periplasmatic | rosuvastatin [cytosol] => rosuvastatin [periplasm] | several | - | - | -
rosuvastatin diffusion extracellular to periplasm | rosuvastatin [extracellular space] <=> rosuvastatin [periplasm] | several | - | - | -
R-6-Hydroxywarfarin Glucuronate diffusion extracellular to periplasm | R-6-Hydroxywarfarin Glucuronate [extracellular space] <=> R-6-Hydroxywarfarin Glucuronate [periplasm] | several | - | - | -
Glucuronate transport in via proton symport R-6-Hydroxywarfarin Glucuronate, periplasmatic | R-6-Hydroxywarfarin Glucuronate [periplasm] + proton [periplasm] => R-6-Hydroxywarfarin Glucuronate [cytosol] + proton [cytosol] | several | - | - | -
beta-glucuronidase reaction product export R-6-Hydroxywarfarin, periplasmatic | R-6-Hydroxywarfarin [cytosol] => R-6-Hydroxywarfarin [periplasm] | several | - | - | -
R-6-Hydroxywarfarin diffusion extracellular to periplasm | R-6-Hydroxywarfarin [extracellular space] <=> R-6-Hydroxywarfarin [periplasm] | several | - | - | -
R-7-Hydroxy Warfarin Glucuronate diffusion extracellular to periplasm | R-7-Hydroxy Warfarin Glucuronate [extracellular space] <=> R-7-Hydroxy Warfarin Glucuronate [periplasm] | several | - | - | -
Glucuronate transport in via proton symport R-7-Hydroxy Warfarin Glucuronate, periplasmatic | R-7-Hydroxy Warfarin Glucuronate [periplasm] + proton [periplasm] => R-7-Hydroxy Warfarin Glucuronate [cytosol] + proton [cytosol] | several | - | - | -
beta-glucuronidase reaction product export R-7-Hydroxywarfarin, periplasmatic | R-7-Hydroxywarfarin [cytosol] => R-7-Hydroxywarfarin [periplasm] | several | - | - | -
R-7-Hydroxywarfarin diffusion extracellular to periplasm | R-7-Hydroxywarfarin [extracellular space] <=> R-7-Hydroxywarfarin [periplasm] | several | - | - | -
R-8-Hydroxywarfarin Glucuronate diffusion extracellular to periplasm | R-8-Hydroxywarfarin Glucuronate [extracellular space] <=> R-8-Hydroxywarfarin Glucuronate [periplasm] | several | - | - | -
Glucuronate transport in via proton symport R-8-Hydroxywarfarin Glucuronate, periplasmatic | R-8-Hydroxywarfarin Glucuronate [periplasm] + proton [periplasm] => R-8-Hydroxywarfarin Glucuronate [cytosol] + proton [cytosol] | several | - | - | -
beta-glucuronidase reaction product export R-8-Hydroxywarfarin, periplasmatic | R-8-Hydroxywarfarin [cytosol] => R-8-Hydroxywarfarin [periplasm] | several | - | - | -
R-8-Hydroxywarfarin diffusion extracellular to periplasm | R-8-Hydroxywarfarin [extracellular space] <=> R-8-Hydroxywarfarin [periplasm] | several | - | - | -
Salicin diffusion extracellular to periplasm | Salicin [extracellular space] <=> Salicin [periplasm] | several | - | - | -
salicin transport via PEP:Pyr PTS, periplasmatic | Phosphoenolpyruvate [cytosol] + Salicin [periplasm] => Pyruvate [cytosol] + Salicin 6-phosphate [cytosol] | several | - | - | -
D-glucitol diffusion extracellular to periplasm | D-glucitol [extracellular space] <=> D-glucitol [periplasm] | several | - | - | -
D sorbitol transport via PEPPyr PTS, periplasmatic | Phosphoenolpyruvate [cytosol] + D-glucitol [periplasm] => Pyruvate [cytosol] + D-Sorbitol 6-phosphate [cytosol] | several | - | - | -
beta-glucuronidase reaction product export Sb-611855 (Intermediate Of M3), periplasmatic | Sb-611855 (Intermediate Of M3) [cytosol] => Sb-611855 (Intermediate Of M3) [periplasm] | several | - | - | -
Sb-611855 (Intermediate Of M3) diffusion extracellular to periplasm | Sb-611855 (Intermediate Of M3) [extracellular space] <=> Sb-611855 (Intermediate Of M3) [periplasm] | several | - | - | -
beta-glucuronidase reaction product export Sb_Y (Intermediate Of M4), periplasmatic | Sb_Y (Intermediate Of M4) [cytosol] => Sb_Y (Intermediate Of M4) [periplasm] | several | - | - | -
Sb_Y (Intermediate Of M4) diffusion extracellular to periplasm | Sb_Y (Intermediate Of M4) [extracellular space] <=> Sb_Y (Intermediate Of M4) [periplasm] | several | - | - | -
SCH 488128 diffusion extracellular to periplasm | SCH 488128 [extracellular space] <=> SCH 488128 [periplasm] | several | - | - | -

Subsystem: Transport, periplasmatic